Pantothenate and CoA biosynthesis - Dehalococcoides mccartyi CG4
KEGG pathway dmy00770
Organism: Dehalococcoides mccartyi CG4 (Prokaryotes > Bacteria > Chloroflexota > Dehalococcoides)
Genes are placed on KEGG's reference pathway by orthology. The organism may not use every step.
Class: Metabolism > Metabolism of cofactors and vitamins

## Coenzyme A biosynthesis, pantothenate => CoA (module M00120, complete in this genome)
1. Pantothenate => D-4'-Phosphopantothenate. ATP + Pantothenate <=> ADP + D-4'-Phosphopantothenate (R03018, EC 2.7.1.33). Catalysed by type III pantothenate kinase: X793_01820.
2. D-4'-Phosphopantothenate => (R)-4'-Phosphopantothenoyl-L-cysteine. CTP + D-4'-Phosphopantothenate + L-Cysteine <=> CMP + Diphosphate + (R)-4'-Phosphopantothenoyl-L-cysteine (R04231, EC 6.3.2.5). Catalysed by phosphopantothenoylcysteine decarboxylase / phosphopantothenate---cysteine ligase: X793_01825.
3. (R)-4'-Phosphopantothenoyl-L-cysteine => Pantetheine 4'-phosphate. (R)-4'-Phosphopantothenoyl-L-cysteine <=> Pantetheine 4'-phosphate + CO2 (R03269, EC 4.1.1.36). Catalysed by phosphopantothenoylcysteine decarboxylase / phosphopantothenate---cysteine ligase: X793_01825.
4. Pantetheine 4'-phosphate <=> Dephospho-CoA. ATP + Pantetheine 4'-phosphate <=> Diphosphate + Dephospho-CoA (R03035, EC 2.7.7.3). Catalysed by pantetheine-phosphate adenylyltransferase: X793_00880.
5. Dephospho-CoA => CoA. ATP + Dephospho-CoA <=> ADP + CoA (R00130, EC 2.7.1.24). Catalysed by dephospho-CoA kinase: X793_06045.

## Pantothenate biosynthesis, valine/L-aspartate => pantothenate (module M00119, partly present)
1. L-Valine <=> 3-Methyl-2-oxobutanoic acid. L-Valine + 2-Oxoglutarate <=> 3-Methyl-2-oxobutanoic acid + L-Glutamate (R01214, EC 2.6.1.42). Catalysed by branched-chain amino acid aminotransferase: X793_00050.
2. 3-Methyl-2-oxobutanoic acid => 2-Dehydropantoate. 5,10-Methylenetetrahydrofolate + 3-Methyl-2-oxobutanoic acid + H2O <=> Tetrahydrofolate + 2-Dehydropantoate (R01226, EC 2.1.2.11). Catalysed by 3-methyl-2-oxobutanoate hydroxymethyltransferase: X793_03480.
3. 2-Dehydropantoate <=> (R)-Pantoate. Reaction R02472. No gene is listed for this step.
4. New starting compound: L-Aspartate => beta-Alanine. L-Aspartate <=> beta-Alanine + CO2 (R00489, EC 4.1.1.11). Catalysed by aspartate 1-decarboxylase: X793_03475.
5. (R)-Pantoate + beta-Alanine => Pantothenate. ATP + (R)-Pantoate + beta-Alanine <=> AMP + Diphosphate + Pantothenate (R02473, EC 6.3.2.1). Catalysed by pantoate--beta-alanine ligase: X793_03485.

## Further reactions
* Pantetheine 4'-phosphate <=> Dephospho-CoA. Dephospho-CoA + H2O <=> Pantetheine 4'-phosphate + AMP (R03036, EC 3.6.1.9). Catalysed by nucleoside triphosphate diphosphatase: X793_07560.
* CoA + Apo-[acyl-carrier protein] => Acyl-carrier protein + Adenosine 3',5'-bisphosphate. CoA + Apo-[acyl-carrier protein] <=> Adenosine 3',5'-bisphosphate + Acyl-carrier protein (R01625, EC 2.7.8.7). Catalysed by holo-[acyl-carrier protein] synthase: acpS (X793_01905).
* Pyruvate => (S)-2-Acetolactate. (S)-2-Acetolactate + CO2 <=> 2 Pyruvate (R00226, EC 2.2.1.6). Catalysed by acetolactate synthase I/II/III large subunit: X793_04045; acetolactate synthase I/III small subunit: X793_04040.
* (S)-2-Acetolactate => (R)-2,3-Dihydroxy-3-methylbutanoate. (R)-2,3-Dihydroxy-3-methylbutanoate + NADP+ <=> (S)-2-Acetolactate + NADPH + H+ (R04439, EC 1.1.1.86). Catalysed by ketol-acid reductoisomerase: X793_04035.
* (R)-2,3-Dihydroxy-3-methylbutanoate => 3-Methyl-2-oxobutanoic acid. (R)-2,3-Dihydroxy-3-methylbutanoate <=> 3-Methyl-2-oxobutanoic acid + H2O (R04441, EC 4.2.1.9). Catalysed by dihydroxy-acid dehydratase: X793_04050.
* Pantetheine => Pantetheine 4'-phosphate. ATP + Pantetheine <=> ADP + Pantetheine 4'-phosphate (R02971, EC 2.7.1.33). Catalysed by type III pantothenate kinase: X793_01820.
* N-((R)-Pantothenoyl)-L-cysteine => (R)-4'-Phosphopantothenoyl-L-cysteine. ATP + N-((R)-Pantothenoyl)-L-cysteine <=> ADP + (R)-4'-Phosphopantothenoyl-L-cysteine (R04391, EC 2.7.1.33). Catalysed by type III pantothenate kinase: X793_01820.

## Modules complete in this genome
* Valine/isoleucine biosynthesis, pyruvate => valine / 2-oxobutanoate => isoleucine (M00019)
* Coenzyme A biosynthesis, pantothenate => CoA (M00120)
